One subsystem of AGORA2 Escherichia coli KTE168, a genome-scale metabolic model of Escherichia coli KTE168, version 2.01: 205 reactions and 81 genes (part 2 of 2).

reaction | equation | compartment | EC | gene rule | PMID
anteisoheptadecanoyl-phosphatidylserine decarboxylase | H+ + Phosphatidylserine (14-methyl-hexadecanoyl, anteiso-C17) => CO2 + Phosphatidylethanolamine (14-methyl-hexadecanoyl, anteiso-C17) | cytosol | 4.1.1.65 | WP_000934942.1 or WKO_RS02100 | -
isotetradecanoyl-glycerol-3-phosphate O-acyltransferase | Glycerol 3-phosphate + H+ + fa1coa,Iso-C14:0 CoA Isotetradecanoyl-CoA => 1-isotetradecanoyl-sn-glycerol 3-phosphate (12-methyl-tridecanoyl, iso-C14) + CoA | cytosol | 2.3.1.15 | (WKO_RS02820 or WP_001272796.1) or (WKO_RS17615 and WKO_RS07975) | -
isotetradecanoyl-1-acylglycerol-3-phosphate O-acyltransferase | 1-isotetradecanoyl-sn-glycerol 3-phosphate (12-methyl-tridecanoyl, iso-C14) + fa1coa,Iso-C14:0 CoA Isotetradecanoyl-CoA => CoA + H+ + 1,2-diisotetradecanoyl-sn-glycerol 3-phosphate (12-methyl-tridecanoyl, iso-C14) | cytosol | 2.3.1.51 | WKO_RS08215 or WP_000965712.1 or WP_001162829.1 | -
isotetradecanoyl-phosphatidate cytidylyltransferase | CTP + H+ + 1,2-diisotetradecanoyl-sn-glycerol 3-phosphate (12-methyl-tridecanoyl, iso-C14) => CDP-1,2-diisotetradecanoylglycerol (12-methyl-tridecanoyl, iso-C14) + Diphosphate | cytosol | 2.7.7.41 | WKO_RS22635 or WP_000922441.1 | -
isotetradecanoyl-CDPdiacylglycerolsn-glycerol-3-phosphate 3-phosphatidyltransferase | CDP-1,2-diisotetradecanoylglycerol (12-methyl-tridecanoyl, iso-C14) + Glycerol 3-phosphate => CMP + H+ + Phosphatidylglycerophosphate (12-methyltridecanoyl, iso-C14) | cytosol | 2.7.8.5 | WP_001160187.1 or WKO_RS14095 | -
isotetradecanoyl-Phosphatidylglycerophosphate phosphohydrolase | H2O + Phosphatidylglycerophosphate (12-methyltridecanoyl, iso-C14) => Phosphatidylglycerol (12-methyltridecanoyl, iso-C14) + phosphate | cytosol | 3.1.3.27 | (WP_000154049.1 or WKO_RS21165) or (WKO_RS16710 or WP_001256550.1) | -
isotetradecanoyl-CDPdiacylglycerol-serine O-phosphatidyltransferase | CDP-1,2-diisotetradecanoylglycerol (12-methyl-tridecanoyl, iso-C14) + L-serine => CMP + H+ + Phosphatidylserine (12-methyl-tridecanoyl, iso-C14) | cytosol | 2.7.8.8 | WKO_RS10405 | -
isotetradecanoyl-phosphatidylserine decarboxylase | H+ + Phosphatidylserine (12-methyl-tridecanoyl, iso-C14) => CO2 + Phosphatidylethanolamine (12-methyl-tridecanoyl, iso-C14) | cytosol | 4.1.1.65 | WP_000934942.1 or WKO_RS02100 | -
isopentadecanoyl-glycerol-3-phosphate O-acyltransferase | Glycerol 3-phosphate + H+ + fa3coa,Iso-C15:0 CoA Isopentadecanoyl-CoA => 1-isopentadecanoyl-sn-glycerol 3-phosphate (13-methyl-tetradecanoyl, iso-C15) + CoA | cytosol | 2.3.1.15 | (WKO_RS02820 or WP_001272796.1) or (WKO_RS07975 and WKO_RS17615) | -
isopentadecanoyl-1-acylglycerol-3-phosphate O-acyltransferase | 1-isopentadecanoyl-sn-glycerol 3-phosphate (13-methyl-tetradecanoyl, iso-C15) + fa3coa,Iso-C15:0 CoA Isopentadecanoyl-CoA => CoA + H+ + 1,2-diisopentadecanoyl-sn-glycerol 3-phosphate (13-methyl-tetradecanoyl, iso-C15) | cytosol | 2.3.1.51 | WKO_RS08215 or WP_001162829.1 or WP_000965712.1 | -
isopentadecanoyl-phosphatidate cytidylyltransferase | CTP + H+ + 1,2-diisopentadecanoyl-sn-glycerol 3-phosphate (13-methyl-tetradecanoyl, iso-C15) => CDP-1,2-diisopentadecanoylglycerol (13-methyl-tetradecanoyl, iso-C15) + Diphosphate | cytosol | 2.7.7.41 | WKO_RS22635 or WP_000922441.1 | -
isopentadecanoyl-CDPdiacylglycerolsn-glycerol-3-phosphate 3-phosphatidyltransferase | CDP-1,2-diisopentadecanoylglycerol (13-methyl-tetradecanoyl, iso-C15) + Glycerol 3-phosphate => CMP + H+ + Phosphatidylglycerophosphate (13-methyltetradecanoyl, iso-C15) | cytosol | 2.7.8.5 | WP_001160187.1 or WKO_RS14095 | -
isopentadecanoyl-Phosphatidylglycerophosphate phosphohydrolase | H2O + Phosphatidylglycerophosphate (13-methyltetradecanoyl, iso-C15) => Phosphatidylglycerol (13-methyltetradecanoyl, iso-C15) + phosphate | cytosol | 3.1.3.27 | (WP_000154049.1 or WKO_RS21165) or (WP_001256550.1 or WKO_RS16710) | -
isopentadecanoyl-CDPdiacylglycerol-serine O-phosphatidyltransferase | CDP-1,2-diisopentadecanoylglycerol (13-methyl-tetradecanoyl, iso-C15) + L-serine => CMP + H+ + Phosphatidylserine (13-methyl-tetradecanoyl, iso-C15) | cytosol | 2.7.8.8 | WKO_RS10405 | -
isopentadecanoyl-phosphatidylserine decarboxylase | H+ + Phosphatidylserine (13-methyl-tetradecanoyl, iso-C15) => CO2 + Phosphatidylethanolamine (13-methyl-tetradecanoyl, iso-C15) | cytosol | 4.1.1.65 | WKO_RS02100 or WP_000934942.1 | -
isohexadecanoyl-glycerol-3-phosphate O-acyltransferase | Glycerol 3-phosphate + H+ + fa6coa,Iso-C16:0 CoA Isohexadecanoyl-CoA => 1-isohexadecanoyl-sn-glycerol 3-phosphate (14-methyl-pentadecanoyl, iso-C16) + CoA | cytosol | 2.3.1.15 | (WP_001272796.1 or WKO_RS02820) or (WKO_RS07975 and WKO_RS17615) | -
isohexadecanoyl-1-acylglycerol-3-phosphate O-acyltransferase | 1-isohexadecanoyl-sn-glycerol 3-phosphate (14-methyl-pentadecanoyl, iso-C16) + fa6coa,Iso-C16:0 CoA Isohexadecanoyl-CoA => CoA + H+ + 1,2-diisohexadecanoyl-sn-glycerol 3-phosphate (14-methyl-pentadecanoyl, iso-C16) | cytosol | 2.3.1.51 | WKO_RS08215 or WP_000965712.1 or WP_001162829.1 | -
isohexadecanoyl-phosphatidate cytidylyltransferase | CTP + H+ + 1,2-diisohexadecanoyl-sn-glycerol 3-phosphate (14-methyl-pentadecanoyl, iso-C16) => CDP-1,2-diisohexadecanoylglycerol (14-methyl-pentadecanoyl, iso-C16) + Diphosphate | cytosol | 2.7.7.41 | WP_000922441.1 or WKO_RS22635 | -
isohexadecanoyl-CDPdiacylglycerolsn-glycerol-3-phosphate 3-phosphatidyltransferase | CDP-1,2-diisohexadecanoylglycerol (14-methyl-pentadecanoyl, iso-C16) + Glycerol 3-phosphate => CMP + H+ + Phosphatidylglycerophosphate (14-methylpentadecanoyl, iso-C16) | cytosol | 2.7.8.5 | WP_001160187.1 or WKO_RS14095 | -
isohexadecanoyl-Phosphatidylglycerophosphate phosphohydrolase | H2O + Phosphatidylglycerophosphate (14-methylpentadecanoyl, iso-C16) => Phosphatidylglycerol (14-methylpentadecanoyl, iso-C16) + phosphate | cytosol | 3.1.3.27 | (WKO_RS21165 or WP_000154049.1) or (WKO_RS16710 or WP_001256550.1) | -
isohexadecanoyl-CDPdiacylglycerol-serine O-phosphatidyltransferase | CDP-1,2-diisohexadecanoylglycerol (14-methyl-pentadecanoyl, iso-C16) + L-serine => CMP + H+ + Phosphatidylserine (14-methyl-pentadecanoyl, iso-C16) | cytosol | 2.7.8.8 | WKO_RS10405 | -
isohexadecanoyl-phosphatidylserine decarboxylase | H+ + Phosphatidylserine (14-methyl-pentadecanoyl, iso-C16) => CO2 + Phosphatidylethanolamine (14-methyl-pentadecanoyl, iso-C16) | cytosol | 4.1.1.65 | WKO_RS02100 or WP_000934942.1 | -
isoheptadecanoyl-glycerol-3-phosphate O-acyltransferase | Glycerol 3-phosphate + fa11coa, Iso-C17:0 CoA Isoheptadecanoyl-CoA => 1-isoheptadecanoyl-sn-glycerol 3-phosphate (15-methyl-hexadecanoyl, iso-C17) + CoA | cytosol | 2.3.1.15 | (WP_001272796.1 or WKO_RS02820) or (WKO_RS07975 and WKO_RS17615) | -
isoheptadecanoyl-1-acylglycerol-3-phosphate O-acyltransferase | 1-isoheptadecanoyl-sn-glycerol 3-phosphate (15-methyl-hexadecanoyl, iso-C17) + fa11coa, Iso-C17:0 CoA Isoheptadecanoyl-CoA => CoA + 1,2-diisoheptadecanoyl-sn-glycerol 3-phosphate (15-methyl-hexadecanoyl, iso-C17) | cytosol | 2.3.1.51 | WP_001162829.1 or WP_000965712.1 or WKO_RS08215 | -
isoheptadecanoyl-phosphatidate cytidylyltransferase | CTP + H+ + 1,2-diisoheptadecanoyl-sn-glycerol 3-phosphate (15-methyl-hexadecanoyl, iso-C17) => CDP-1,2-diisoheptadecanoylglycerol (15-methyl-hexadecanoyl, iso-C17) + Diphosphate | cytosol | 2.7.7.41 | WKO_RS22635 or WP_000922441.1 | -
isoheptadecanoyl-CDPdiacylglycerolsn-glycerol-3-phosphate 3-phosphatidyltransferase | CDP-1,2-diisoheptadecanoylglycerol (15-methyl-hexadecanoyl, iso-C17) + Glycerol 3-phosphate => CMP + H+ + Phosphatidylglycerophosphate (15-methyl-hexadecanoyl, iso-C17) | cytosol | 2.7.8.5 | WKO_RS14095 or WP_001160187.1 | -
isoheptadecanoyl-Phosphatidylglycerophosphate phosphohydrolase | H2O + Phosphatidylglycerophosphate (15-methyl-hexadecanoyl, iso-C17) => Phosphatidylglycerol (15-methyl-hexadecanoyl, iso-C17) + phosphate | cytosol | 3.1.3.27 | (WP_000154049.1 or WKO_RS21165) or (WKO_RS16710 or WP_001256550.1) | -
isoheptadecanoyl-CDPdiacylglycerol-serine O-phosphatidyltransferase | CDP-1,2-diisoheptadecanoylglycerol (15-methyl-hexadecanoyl, iso-C17) + L-serine => CMP + H+ + Phosphatidylserine (15-methyl-hexadecanoyl, iso-C17) | cytosol | 2.7.8.8 | WKO_RS10405 | -
isoheptadecanoyl-phosphatidylserine decarboxylase | H+ + Phosphatidylserine (15-methyl-hexadecanoyl, iso-C17) => CO2 + Phosphatidylethanolamine (15-methyl-hexadecanoyl, iso-C17) | cytosol | 4.1.1.65 | WP_000934942.1 or WKO_RS02100 | -
glycerol-3-phosphate cytidylyltransferase | CTP + Glycerol 3-phosphate + H+ => CDPglycerol + Diphosphate | cytosol | 2.7.7.39 | WKO_RS22200 or WP_000859538.1 | -
Glycerol-3-Phosphate Dehydrogenase (NAD) | Glycerol 3-phosphate + NAD+ <=> Dihydroxyacetone phosphate + H+ + NADH | cytosol | 1.1.1.94 | WKO_RS05055 or WKO_RS05055 | -
Alkaline Phosphatase | Dihydroxyacetone phosphate + H2O => glycerone + phosphate | cytosol | 3.1.3.1 | (WKO_RS21335 or WP_001295821.1) or WP_000114251.1 | -
Acyl-CoA:glycerone-phosphate O-acyltransferase | Acyl coenzyme A + Dihydroxyacetone phosphate <=> 1-acylglycerone 3-phosphate(2-) + CoA + H+ | cytosol | - | WKO_RS02995 or WP_001122785.1 | -
glycerol-3-phosphate dehydrogenase (NADP) | Glycerol 3-phosphate + NADP+ => Dihydroxyacetone phosphate + H+ + NADPH | cytosol | 1.1.1.94 | WKO_RS05055 or WKO_RS05055 | -
glycerol-3-phosphate dehydrogenase (ubiquinone-8) | Glycerol 3-phosphate + Ubiquinone-8 => Dihydroxyacetone phosphate + Ubiquinol-8 | cytosol | 1.1.99.5 | WP_000448157.1 | -
glycerol-3-phosphate dehydrogenase (menaquinone-8) | Glycerol 3-phosphate + Menaquinone 8 => Dihydroxyacetone phosphate + Menaquinol 8 | cytosol | 1.1.99.5 | WKO_RS06170 or ((WKO_RS12170 or WP_001209935.1) and WKO_RS12175) | -
glycerol-3-phosphate dehydrogenase (demethylmenaquinone-8) | 2-Demethylmenaquinone 8 + Glycerol 3-phosphate => 2-Demethylmenaquinol 8 + Dihydroxyacetone phosphate | cytosol | 1.1.99.5 | WKO_RS06170 or ((WKO_RS12170 or WP_001209935.1) and WKO_RS12175) | -
glycerol 3 phosphate dehydrogenase FAD irreversible | FAD + Glycerol 3-phosphate => Dihydroxyacetone phosphate + FADH2 | cytosol | - | (WKO_RS12170 or WP_001209935.1) or WKO_RS06170 or WKO_RS12175 or WP_000448157.1 | -
Phosphatidylserine syntase (n-C14:0) | CDP-1,2-ditetradecanoylglycerol + L-serine => CMP + H+ + phosphatidylserine (ditetradecanoyl, n-C14:0) | cytosol | 2.7.8.8 | WKO_RS10405 | -
Phosphatidylserine decarboxylase (n-C14:0) | H+ + phosphatidylserine (ditetradecanoyl, n-C14:0) => CO2 + phosphatidylethanolamine (ditetradecanoyl, n-C14:0) | cytosol | 4.1.1.65 | WP_000934942.1 or WKO_RS02100 | -
N-Acyl-L-amino-acid amidohydrolase | N-Acyl-L-amino acid + H2O <=> R total + H+ + L-2-Amino acid | cytosol | - | WP_001277801.1 | -
6-carboxyhexanoate-CoA ligase | ATP + CoA + Pimelate => AMP + Pimeloyl-CoA + Diphosphate | cytosol | 6.2.1.14 | - | -
diacylglycerol kinase (n-C12:0) | 1,2-Diacyl-sn-glycerol (didodecanoyl, n-C12:0) + ATP => ADP + H+ + 1,2-didodecanoyl-sn-glycerol 3-phosphate | cytosol | 2.7.1.107 | WP_000002907.1 or WKO_RS02815 | -
diacylglycerol kinase (n-C14:0) | 1,2-Diacyl-sn-glycerol (ditetradecanoyl, n-C14:0) + ATP => ADP + H+ + 1,2-ditetradecanoyl-sn-glycerol 3-phosphate | cytosol | 2.7.1.107 | WP_000002907.1 or WKO_RS02815 | -
diacylglycerol kinase (n-C14:1) | 1,2-Diacyl-sn-glycerol (ditetradec-7-enoyl, n-C14:1) + ATP => ADP + H+ + 1,2-ditetradec-7-enoyl-sn-glycerol 3-phosphate | cytosol | 2.7.1.107 | WP_000002907.1 or WKO_RS02815 | -
diacylglycerol kinase (n-C16:0) | 1,2-Diacyl-sn-glycerol (dihexadecanoyl, n-C16:0) + ATP => ADP + H+ + 1,2-dihexadecanoyl-sn-glycerol 3-phosphate | cytosol | 2.7.1.107 | WKO_RS02815 or WP_000002907.1 | -
diacylglycerol kinase (n-C16:1) | 1,2-Diacyl-sn-glycerol (dihexadec-9-enoyl, n-C16:1) + ATP => ADP + H+ + 1,2-dihexadec-9-enoyl-sn-glycerol 3-phosphate | cytosol | 2.7.1.107 | WKO_RS02815 or WP_000002907.1 | -
diacylglycerol kinase (n-C18:0) | 1,2-Diacyl-sn-glycerol (dioctadecanoyl, n-C18:0) + ATP => ADP + H+ + 1,2-dioctadecanoyl-sn-glycerol 3-phosphate | cytosol | 2.7.1.107 | WP_000002907.1 or WKO_RS02815 | -
diacylglycerol kinase (n-C18:1) | 1,2-Diacyl-sn-glycerol (dioctadec-11-enoyl, n-C18:1) + ATP => ADP + H+ + 1,2-dioctadec-11-enoyl-sn-glycerol 3-phosphate | cytosol | 2.7.1.107 | WP_000002907.1 or WKO_RS02815 | -
Ethanolamine-Phosphate Cytidylyltransferase | (2-Aminoethyl)phosphonate + CTP + H+ => CMP-2-aminoethylphosphonate + Diphosphate | cytosol | 2.7.7.14 | WKO_RS19940 | -
Glycerophosphodiester Phosphodiesterase (Glycerophosphocholine) | sn-Glycero-3-phosphocholine + H2O => Choline + Glycerol 3-phosphate + H+ | cytosol | 3.1.4.2, 3.1.4.46 | (WP_000779093.1 or WKO_RS06025 or WP_000073619.1) or WKO_RS12185 | -
Choline dehydrogenase (NADP) | Choline + NADP+ <=> betaine aldehyde + H+ + NADPH | cytosol | - | WKO_RS21740 or WP_000234751.1 or WKO_RS03665 or WP_000737378.1 or WKO_RS19765 or WKO_RS01575 or WKO_RS05145 or WKO_RS16000 or WP_001058819.1 or WKO_RS16900 | -
Phosphatidylcholine:Sterol O-Acyltransferase | cholesterol + Phosphatidylcholine => lysophosphatidylcholine + cholesterol ester | cytosol | 2.3.1.43 | WP_000638121.1 or WP_000524990.1 or WKO_RS19330 | -
Lysolecithin 2,3-acylmutase | 2-Acyl-Sn-Glycero-3-Phosphocholine <=> lysophosphatidylcholine | cytosol | - | WKO_RS07370 or WP_000071162.1 | -
anteisoheptadecanoyl-Diacylglycerol kinase | 1,2-Dianteisoheptadecanoyl-sn-glycerol + ATP => ADP + H+ + 1,2-dianteisoheptadecanoyl-sn-glycerol 3-phosphate (14-methyl-hexadecanoyl, anteiso-C17) | cytosol | 2.7.1.107 | WKO_RS02815 or WP_000002907.1 | -
anteisopentadecanoyl-Diacylglycerol kinase | 1,2-Dianteisopentadecanoyl-sn-glycerol + ATP => ADP + H+ + 1,2-dianteisopentadecanoyl-sn-glycerol 3-phosphate (12-methyl-tetradecanoyl, anteiso-C15) | cytosol | 2.7.1.107 | WP_000002907.1 or WKO_RS02815 | -
isoheptadecanoyl-Diacylglycerol kinase | 1,2-Diisoheptadecanoyl-sn-glycerol + ATP => ADP + H+ + 1,2-diisoheptadecanoyl-sn-glycerol 3-phosphate (15-methyl-hexadecanoyl, iso-C17) | cytosol | 2.7.1.107 | WP_000002907.1 or WKO_RS02815 | -
isohexadecanoyl-Diacylglycerol kinase | 1,2-Diisohexadecanoyl-sn-glycerol + ATP => ADP + H+ + 1,2-diisohexadecanoyl-sn-glycerol 3-phosphate (14-methyl-pentadecanoyl, iso-C16) | cytosol | 2.7.1.107 | WP_000002907.1 or WKO_RS02815 | -
isopentadecanoyl-Diacylglycerol kinase | 1,2-Diisopentadecanoyl-sn-glycerol + ATP => ADP + H+ + 1,2-diisopentadecanoyl-sn-glycerol 3-phosphate (13-methyl-tetradecanoyl, iso-C15) | cytosol | 2.7.1.107 | WP_000002907.1 or WKO_RS02815 | -
isotetradecanoyl-Diacylglycerol kinase | 1,2-Diisotetradecanoyl-sn-glycerol + ATP => ADP + H+ + 1,2-diisotetradecanoyl-sn-glycerol 3-phosphate (12-methyl-tridecanoyl, iso-C14) | cytosol | 2.7.1.107 | WP_000002907.1 or WKO_RS02815 | -
Lysophospholipase L1 (2-acylglycerophosphoethanolamine, n-C12:0) | 1-Acyl-sn-glycero-3-phosphoethanolamine (n-C12:0) + H2O => laurate + sn-Glycero-3-phosphoethanolamine + H+ | cytosol | 3.1.1.5 | WKO_RS04000 or WP_000487668.1 | -
Glycerophosphodiester phosphodiesterase (Glycerophosphoethanolamine) | sn-Glycero-3-phosphoethanolamine + H2O => Ethanolamine + Glycerol 3-phosphate + H+ | cytosol | 3.1.4.46 | (WP_000779093.1 or WKO_RS06025 or WP_000073619.1) or WKO_RS12185 | -
Lysophospholipase L1 (2-acylglycerophosphoethanolamine, n-C14:0) | 1-Acyl-sn-glycero-3-phosphoethanolamine (n-C14:0) + H2O => sn-Glycero-3-phosphoethanolamine + H+ + tetradecanoate (n-C14:0) | cytosol | 3.1.1.5 | WKO_RS04000 or WP_000487668.1 | -
Lysophospholipase L1 (2-acylglycerophosphoethanolamine, n-C14:1) | 1-Acyl-sn-glycero-3-phosphoethanolamine (n-C14:1) + H2O => sn-Glycero-3-phosphoethanolamine + H+ + tetradecenoate (n-C14:1) | cytosol | 3.1.1.5 | WKO_RS04000 or WP_000487668.1 | -
Lysophospholipase L1 (2-acylglycerophosphoethanolamine, n-C16:0) | 1-Acyl-sn-glycero-3-phosphoethanolamine (n-C16:0) + H2O => sn-Glycero-3-phosphoethanolamine + H+ + Hexadecanoate (n-C16:0) | cytosol | 3.1.1.5 | WKO_RS04000 or WP_000487668.1 | -
Lysophospholipase L1 (2-acylglycerophosphoethanolamine, n-C16:1) | 1-Acyl-sn-glycero-3-phosphoethanolamine (n-C16:1) + H2O => sn-Glycero-3-phosphoethanolamine + H+ + Hexadecenoate (n-C16:1) | cytosol | 3.1.1.5 | WP_000487668.1 or WKO_RS04000 | -
Lysophospholipase L1 (2-acylglycerophosphoethanolamine, n-C18:0) | 1-Acyl-sn-glycero-3-phosphoethanolamine (n-C18:0) + H2O => sn-Glycero-3-phosphoethanolamine + H+ + octadecanoate (n-C18:0) | cytosol | 3.1.1.5 | WKO_RS04000 or WP_000487668.1 | -
Lysophospholipase L1 (2-acylglycerophosphoethanolamine, n-C18:1) | 1-Acyl-sn-glycero-3-phosphoethanolamine (n-C18:1) + H2O => sn-Glycero-3-phosphoethanolamine + H+ + octadecenoate (n-C18:1) | cytosol | 3.1.1.5 | WP_000487668.1 or WKO_RS04000 | -
Lysophospholipase L1 (2-acylglycerophosphoglycerol, n-C12:0) | 1-Acyl-sn-glycero-3-phosphoglycerol (n-C12:0) + H2O => laurate + Glycerophosphoglycerol + H+ | cytosol | 3.1.1.5 | WP_000487668.1 or WKO_RS04000 | -
Glycerophosphodiester phosphodiesterase (Glycerophosphoglycerol) | Glycerophosphoglycerol + H2O => Glycerol 3-phosphate + Glycerol + H+ | cytosol | 3.1.4.46 | (WKO_RS06025 or WP_000779093.1 or WP_000073619.1) or WKO_RS12185 | -
Lysophospholipase L1 (2-acylglycerophosphoglycerol, n-C14:0) | 1-Acyl-sn-glycero-3-phosphoglycerol (n-C14:0) + H2O => Glycerophosphoglycerol + H+ + tetradecanoate (n-C14:0) | cytosol | 3.1.1.5 | WP_000487668.1 or WKO_RS04000 | -
Lysophospholipase L1 (2-acylglycerophosphoglycerol, n-C14:1) | 1-Acyl-sn-glycero-3-phosphoglycerol (n-C14:1) + H2O => Glycerophosphoglycerol + H+ + tetradecenoate (n-C14:1) | cytosol | 3.1.1.5 | WKO_RS04000 or WP_000487668.1 | -
Lysophospholipase L1 (2-acylglycerophosphoglycerol, n-C16:0) | 1-Acyl-sn-glycero-3-phosphoglycerol (n-C16:0) + H2O => Glycerophosphoglycerol + H+ + Hexadecanoate (n-C16:0) | cytosol | 3.1.1.5 | WP_000487668.1 or WKO_RS04000 | -
Lysophospholipase L1 (2-acylglycerophosphoglycerol, n-C16:1) | 1-Acyl-sn-glycero-3-phosphoglycerol (n-C16:1) + H2O => Glycerophosphoglycerol + H+ + Hexadecenoate (n-C16:1) | cytosol | 3.1.1.5 | WP_000487668.1 or WKO_RS04000 | -
Lysophospholipase L1 (2-acylglycerophosphoglycerol, n-C18:0) | 1-Acyl-sn-glycero-3-phosphoglycerol (n-C18:0) + H2O => Glycerophosphoglycerol + H+ + octadecanoate (n-C18:0) | cytosol | 3.1.1.5 | WKO_RS04000 or WP_000487668.1 | -
Lysophospholipase L1 (2-acylglycerophosphoglycerol, n-C18:1) | 1-Acyl-sn-glycero-3-phosphoglycerol (n-C18:1) + H2O => Glycerophosphoglycerol + H+ + octadecenoate (n-C18:1) | cytosol | 3.1.1.5 | WKO_RS04000 or WP_000487668.1 | -
Lysophospholipase L2 (2-acylglycerophosphotidate, n-C12:0) | 2-dodecanoyl-sn-glycerol 3-phosphate + H2O => laurate + Glycerol 3-phosphate + 2 H+ | cytosol | 3.1.1.5 | WP_000487668.1 or WKO_RS04000 | -
Lysophospholipase L2 (2-acylglycerophosphotidate, n-C14:0) | 2-tetradecanoyl-sn-glycerol 3-phosphate + H2O => Glycerol 3-phosphate + 2 H+ + tetradecanoate (n-C14:0) | cytosol | 3.1.1.5 | WKO_RS04000 or WP_000487668.1 | -
Lysophospholipase L2 (2-acylglycerophosphotidate, n-C14:1) | 2-tetradec-7-enoyl-sn-glycerol 3-phosphate + H2O => Glycerol 3-phosphate + 2 H+ + tetradecenoate (n-C14:1) | cytosol | 3.1.1.5 | WKO_RS04000 or WP_000487668.1 | -
Lysophospholipase L2 (2-acylglycerophosphotidate, n-C16:0) | 2-hexadecanoyl-sn-glycerol 3-phosphate + H2O => Glycerol 3-phosphate + 2 H+ + Hexadecanoate (n-C16:0) | cytosol | 3.1.1.5 | WKO_RS04000 or WP_000487668.1 | -
Lysophospholipase L2 (2-acylglycerophosphotidate, n-C16:1) | 2-hexadec-9-enoyl-sn-glycerol 3-phosphate + H2O => Glycerol 3-phosphate + 2 H+ + Hexadecenoate (n-C16:1) | cytosol | 3.1.1.5 | WKO_RS04000 or WP_000487668.1 | -
Lysophospholipase L2 (2-acylglycerophosphotidate, n-C18:0) | 2-octadecanoyl-sn-glycerol 3-phosphate + H2O => Glycerol 3-phosphate + 2 H+ + octadecanoate (n-C18:0) | cytosol | 3.1.1.5 | WP_000487668.1 or WKO_RS04000 | -
Lysophospholipase L2 (2-acylglycerophosphotidate, n-C18:1) | 2-octadec-11-enoyl-sn-glycerol 3-phosphate + H2O => Glycerol 3-phosphate + 2 H+ + octadecenoate (n-C18:1) | cytosol | 3.1.1.5 | WKO_RS04000 or WP_000487668.1 | -
Lysophospholipase L2 (2-acylglycerophosphoethanolamine, n-C12:0) | 2-Acyl-sn-glycero-3-phosphoethanolamine (n-C12:0) + H2O => laurate + sn-Glycero-3-phosphoethanolamine + H+ | cytosol | 3.1.1.5 | WP_000487668.1 or WKO_RS04000 | -
Lysophospholipase L2 (2-acylglycerophosphoethanolamine, n-C14:0) | 2-Acyl-sn-glycero-3-phosphoethanolamine (n-C14:0) + H2O => sn-Glycero-3-phosphoethanolamine + H+ + tetradecanoate (n-C14:0) | cytosol | 3.1.1.5 | WKO_RS04000 or WP_000487668.1 | -
Lysophospholipase L2 (2-acylglycerophosphoethanolamine, n-C14:1) | 2-Acyl-sn-glycero-3-phosphoethanolamine (n-C14:1) + H2O => sn-Glycero-3-phosphoethanolamine + H+ + tetradecenoate (n-C14:1) | cytosol | 3.1.1.5 | WKO_RS04000 or WP_000487668.1 | -
Lysophospholipase L2 (2-acylglycerophosphoethanolamine, n-C16:0) | 2-Acyl-sn-glycero-3-phosphoethanolamine (n-C16:0) + H2O => sn-Glycero-3-phosphoethanolamine + H+ + Hexadecanoate (n-C16:0) | cytosol | 3.1.1.5 | WP_000487668.1 or WKO_RS04000 | -
Lysophospholipase L2 (2-acylglycerophosphoethanolamine, n-C16:1) | 2-Acyl-sn-glycero-3-phosphoethanolamine (n-C16:1) + H2O => sn-Glycero-3-phosphoethanolamine + H+ + Hexadecenoate (n-C16:1) | cytosol | 3.1.1.5 | WP_000487668.1 or WKO_RS04000 | -
Lysophospholipase L2 (2-acylglycerophosphoethanolamine, n-C18:0) | 2-Acyl-sn-glycero-3-phosphoethanolamine (n-C18:0) + H2O => sn-Glycero-3-phosphoethanolamine + H+ + octadecanoate (n-C18:0) | cytosol | 3.1.1.5 | WKO_RS04000 or WP_000487668.1 | -
Lysophospholipase L2 (2-acylglycerophosphoethanolamine, n-C18:1) | 2-Acyl-sn-glycero-3-phosphoethanolamine (n-C18:1) + H2O => sn-Glycero-3-phosphoethanolamine + H+ + octadecenoate (n-C18:1) | cytosol | 3.1.1.5 | WP_000487668.1 or WKO_RS04000 | -
Lysophospholipase L2 (2-acylglycerophosphoglycerol, n-C12:0) | 2-Acyl-sn-glycero-3-phosphoglycerol (n-C12:0) + H2O => laurate + Glycerophosphoglycerol + H+ | cytosol | 3.1.1.5 | WKO_RS04000 or WP_000487668.1 | -
Lysophospholipase L2 (2-acylglycerophosphoglycerol, n-C14:0) | 2-Acyl-sn-glycero-3-phosphoglycerol (n-C14:0) + H2O => Glycerophosphoglycerol + H+ + tetradecanoate (n-C14:0) | cytosol | 3.1.1.5 | WP_000487668.1 or WKO_RS04000 | -
Lysophospholipase L2 (2-acylglycerophosphoglycerol, n-C14:1) | 2-Acyl-sn-glycero-3-phosphoglycerol (n-C14:1) + H2O => Glycerophosphoglycerol + H+ + tetradecenoate (n-C14:1) | cytosol | 3.1.1.5 | WP_000487668.1 or WKO_RS04000 | -
Lysophospholipase L2 (2-acylglycerophosphoglycerol, n-C16:0) | 2-Acyl-sn-glycero-3-phosphoglycerol (n-C16:0) + H2O => Glycerophosphoglycerol + H+ + Hexadecanoate (n-C16:0) | cytosol | 3.1.1.5 | WP_000487668.1 or WKO_RS04000 | -
Lysophospholipase L2 (2-acylglycerophosphoglycerol, n-C16:1) | 2-Acyl-sn-glycero-3-phosphoglycerol (n-C16:1) + H2O => Glycerophosphoglycerol + H+ + Hexadecenoate (n-C16:1) | cytosol | 3.1.1.5 | WP_000487668.1 or WKO_RS04000 | -
Lysophospholipase L2 (2-acylglycerophosphoglycerol, n-C18:0) | 2-Acyl-sn-glycero-3-phosphoglycerol (n-C18:0) + H2O => Glycerophosphoglycerol + H+ + octadecanoate (n-C18:0) | cytosol | 3.1.1.5 | WKO_RS04000 or WP_000487668.1 | -
Lysophospholipase L2 (2-acylglycerophosphoglycerol, n-C18:1) | 2-Acyl-sn-glycero-3-phosphoglycerol (n-C18:1) + H2O => Glycerophosphoglycerol + H+ + octadecenoate (n-C18:1) | cytosol | 3.1.1.5 | WKO_RS04000 or WP_000487668.1 | -
Serine-phosphoethanolamine ethanolaminephosphohydrolase | H2O + Serine phosphoethanolamine <=> O-phosphonatoethanaminium(1-) + H+ + L-serine | cytosol | - | WKO_RS08115 or WKO_RS00135 | -
Phosphoethanolamine Cytidyltransferase | CTP + O-phosphonatoethanaminium(1-) + H+ => CDP-ethanolamine(1-) + Diphosphate | cytosol | 2.7.7.14 | WKO_RS19940 | -
Alkyl Acylglycerol Phosphoethanolamine Transferase | 1-alkyl 2-acylglycerol + CDP-ethanolamine(1-) + H+ => 1-alkyl 2-acylglycerol 3-phosphoethanolamine + CMP + H2O | cytosol | - | WKO_RS23070 or WP_000964131.1 | -
S-Adenosyl-L-Methionine:Ethanolamine-Phosphate N-Methyltransferase | S-Adenosyl-L-methionine + O-phosphonatoethanaminium(1-) <=> N-methylethanolaminium phosphate(1-) + S-Adenosyl-L-homocysteine + H+ | cytosol | 2.1.1.103 | WP_000139093.1 | -
CTP:N-methylethanolamine-phosphate cytidylyltransferase | N-methylethanolaminium phosphate(1-) + CTP + H+ <=> CDP-N-methylethanolamine + Diphosphate | cytosol | - | WP_000246149.1 or WKO_RS09755 | -

Subsystem: Glycerophospholipid metabolism